Inorganic Ion Transport and Metabolism in an organism or community that the file does not name
Subsystem of target_model_Cluster09_nrps_t1pks (kaist-sbml/gem), a genome-scale metabolic model of an organism or community that the file does not name. It holds 44 reactions and 124 genes.

1. arsenate reductase (ASR), EC 1.20.4.1
   2 mycothiol (reduced) + arsenate => arsenite + H2O + mycothiol (oxidized - dimer)  (cytoplasm)
   Genes: SAP1_RS30985

2. calcium (Ca+2) transport in/out via proton antiport (CA2t4)
   H+ [extracellular] + Calcium [cytoplasm] <=> Calcium [extracellular] + H+ [cytoplasm]
   Genes: SAP1_RS32385

3. Cadmium (Cd+2) ABC transporter (CD2abc)
   Cadmium [cytoplasm] + H2O [cytoplasm] + ATP [cytoplasm] => Cadmium [extracellular] + ADP [cytoplasm] + Phosphate [cytoplasm] + H+ [cytoplasm]
   Genes: SAP1_RS03595 or SAP1_RS27580

4. cadmium (Cd+2) transport in/out via proton antiport (CD2t4)
   H+ [extracellular] + Cadmium [cytoplasm] <=> Cadmium [extracellular] + H+ [cytoplasm]
   Genes: SAP1_RS26120 or SAP1_RS38430 or SAP1_RS26120 or SAP1_RS38430

5. chloride transport out via proton antiport (2:1) (CLt3_2)
   2 Chloride [extracellular] + H+ [cytoplasm] => H+ [extracellular] + 2 Chloride [cytoplasm]
   Genes: SCO5964 or SCO6320

6. ferricoelichelin transport via ABC system (COELICHELINabc)
   H2O [cytoplasm] + Ferricoelichelin [extracellular] + ATP [cytoplasm] => ADP [cytoplasm] + Ferricoelichelin [cytoplasm] + Phosphate [cytoplasm] + H+ [cytoplasm]
   Genes: (SCO0494 and SAP1_RS03510 and SAP1_RS33475 and SAP1_RS17215 and SAP1_RS33470 and SAP1_RS33465) or (SAP1_RS17215 and SAP1_RS03515 and SCO7399 and SAP1_RS37140 and SAP1_RS03510 and SAP1_RS33475)

7. coelichelin secretion (COELICHELINUt)
   H+ [extracellular] + Coelichelin (unloaded) [cytoplasm] => Coelichelin (unloaded) [extracellular] + H+ [cytoplasm]
   Genes: SAP1_RS08350 and SAP1_RS14580 and SAP1_RS27415 and SAP1_RS37890 and SAP1_RS29380 and SAP1_RS29385 and SAP1_RS37185 and SAP1_RS20080 and SAP1_RS20980 and SAP1_RS08325 and SAP1_RS12390 and SAP1_RS12395 and SAP1_RS04840 and SAP1_RS14575 and SAP1_RS14570 and SAP1_RS08355 and SAP1_RS22095 and SAP1_RS29425 and SAP1_RS14585 and SAP1_RS27415

8. iron (III) transport via ABC system (FE3abc), EC 3.6.3.30
   Fe3+ [extracellular] + H2O [cytoplasm] + ATP [cytoplasm] => ADP [cytoplasm] + Fe3+ [cytoplasm] + H+ [cytoplasm] + Phosphate [cytoplasm]
   Genes: SAP1_RS12990 and SAP1_RS26625 and SAP1_RS27045 and SAP1_RS12740 and SAP1_RS16400 and SAP1_RS16075 and SAP1_RS11505 and SAP1_RS18175 and SAP1_RS30505 and SAP1_RS33750 and SAP1_RS07480 and SAP1_RS07485 and SAP1_RS16780 and SAP1_RS38120 and SAP1_RS16355 and SAP1_RS34955 and SAP1_RS17250 and SAP1_RS13535 and SAP1_RS07200 and SAP1_RS33010 and SAP1_RS37140 and SAP1_RS08300 and SAP1_RS18825 and SAP1_RS09125 and SAP1_RS16485 and SAP1_RS13675 and SAP1_RS34590 and SAP1_RS25125 and SAP1_RS09210 and SAP1_RS14445 and SAP1_RS38140 and SAP1_RS32520 and SAP1_RS10380 and SAP1_RS18285 and SAP1_RS17815 and SAP1_RS30550 and SAP1_RS20530 and SAP1_RS11250 and SAP1_RS15560 and SAP1_RS32405 and SCO5924 and SCO5925

9. ferrioxamine B transport via ABC system (FEOXAMBabc)
   Ferrioxamine B [extracellular] + H2O [cytoplasm] + ATP [cytoplasm] => ADP [cytoplasm] + Phosphate [cytoplasm] + Ferrioxamine B [cytoplasm] + H+ [cytoplasm]
   Genes: (SAP1_RS17215 and SAP1_RS03515 and SCO7399 and SAP1_RS37140 and SAP1_RS03510 and SAP1_RS33475) or SAP1_RS27285

10. ferrioxamine E transport via ABC system (FEOXAMEabc)
   H2O [cytoplasm] + ATP [cytoplasm] + Ferrioxamine E [extracellular] => ADP [cytoplasm] + Ferrioxamine E [cytoplasm] + Phosphate [cytoplasm] + H+ [cytoplasm]
   Genes: SAP1_RS27285

11. magnesium (+2) transport in via diffusion (MG2t)
   magnesium [extracellular] => magnesium [cytoplasm]
   Genes: SAP1_RS32320 or SAP1_RS34225 or SAP1_RS10750 or SAP1_RS16165

12. Magnesium (Mg+2) ABC transporter  (uptake) (MG2uabc)
   H2O [cytoplasm] + ATP [cytoplasm] + magnesium [extracellular] => ADP [cytoplasm] + Phosphate [cytoplasm] + H+ [cytoplasm] + magnesium [cytoplasm]
   Genes: SAP1_RS20205

13. manganese (Mn+2) transport out via proton antiport (MN2t3)
   H+ [extracellular] + Mn2+ [cytoplasm] => H+ [cytoplasm] + Mn2+ [extracellular]
   Genes: SAP1_RS26120 or SAP1_RS38430 or SAP1_RS26120 or SAP1_RS38430

14. molybdate transport via ABC system (MOBDabc), EC 3.6.3.29
   H2O [cytoplasm] + Molybdate [extracellular] + ATP [cytoplasm] => ADP [cytoplasm] + Molybdate [cytoplasm] + H+ [cytoplasm] + Phosphate [cytoplasm]
   Genes: SAP1_RS09115 and SAP1_RS09120 and SAP1_RS12990 and SAP1_RS26625 and SAP1_RS27045 and SAP1_RS12740 and SAP1_RS11505 and SAP1_RS27875 and SAP1_RS18175 and SAP1_RS07480 and SAP1_RS07485 and SAP1_RS16780 and SAP1_RS13535 and SAP1_RS33010 and SAP1_RS37140 and SAP1_RS09125 and SAP1_RS13675 and SAP1_RS34590 and SAP1_RS25125 and SAP1_RS09210 and SAP1_RS38140 and SAP1_RS10380 and SAP1_RS18285 and SAP1_RS17815 and SAP1_RS20530 and SAP1_RS15560 and SAP1_RS32405

15. sodium transport out via proton antiport (NAt3)
   H+ [extracellular] + Sodium [cytoplasm] => H+ [cytoplasm] + Sodium [extracellular]
   Genes: SAP1_RS32385

16. sodium proton antiporter (H:NA is 2) (NAt3_2)
   2 H+ [extracellular] + Sodium [cytoplasm] => Sodium [extracellular] + 2 H+ [cytoplasm]
   Genes: SAP1_RS23830 or SAP1_RS23830

17. ammonia reversible transport (NH4t)
   Ammonium [extracellular] <=> Ammonium [cytoplasm]
   Genes: SAP1_RS28945 or SAP1_RS13840

18. NO transport (diffusion) (NOt)
   Nitric oxide [extracellular] <=> Nitric oxide [cytoplasm]
   Genes: none (spontaneous)

19. o2 transport via diffusion (O2t)
   O2 [extracellular] <=> O2 [cytoplasm]
   Genes: none (spontaneous)

20. phosphate reversible transport via symport (PIt2r)
   Phosphate [extracellular] + H+ [extracellular] <=> H+ [cytoplasm] + Phosphate [cytoplasm]
   Genes: SAP1_RS21085 or SAP1_RS33095

21. phosphate transport via ABC system (uptake) (Piuabc)
   H2O [cytoplasm] + Phosphate [extracellular] + ATP [cytoplasm] => ADP [cytoplasm] + 2 Phosphate [cytoplasm] + H+ [cytoplasm]
   Genes: (SAP1_RS12990 and SAP1_RS27045 and SAP1_RS18175 and SAP1_RS21080 and SAP1_RS33010 and SAP1_RS37140 and SAP1_RS38140 and SAP1_RS10380 and SAP1_RS15560 and SAP1_RS32405 and SAP1_RS21075 and SAP1_RS21070 and SAP1_RS21065) or SCO2428 or (SAP1_RS21080 and SCO6815 and SCO6816)

22. sulfate transport in via proton symport (SO4t2)
   H+ [extracellular] + Sulfate [extracellular] => H+ [cytoplasm] + Sulfate [cytoplasm]
   Genes: SCO3276

23. sulfate transport via ABC system (SULabc), EC 3.6.3.25
   H2O [cytoplasm] + ATP [cytoplasm] + Sulfate [extracellular] => Sulfate [cytoplasm] + ADP [cytoplasm] + Phosphate [cytoplasm] + H+ [cytoplasm]
   Genes: SAP1_RS09115 and SAP1_RS09120 and SAP1_RS12990 and SAP1_RS26625 and SAP1_RS27045 and SAP1_RS12740 and SAP1_RS11505 and SAP1_RS27875 and SAP1_RS18175 and SAP1_RS07480 and SAP1_RS07485 and SAP1_RS16780 and SAP1_RS13535 and SAP1_RS33010 and SAP1_RS37140 and SAP1_RS09125 and SAP1_RS13675 and SAP1_RS34590 and SAP1_RS25125 and SAP1_RS09210 and SAP1_RS38140 and SAP1_RS10380 and SAP1_RS18285 and SAP1_RS17815 and SAP1_RS20530 and SAP1_RS15560 and SAP1_RS32405

24. tungstate transport via ABC system (TUNGSabc)
   H2O [cytoplasm] + ATP [cytoplasm] + tungstate [extracellular] => tungstate [cytoplasm] + ADP [cytoplasm] + Phosphate [cytoplasm] + H+ [cytoplasm]
   Genes: SAP1_RS09115 and SAP1_RS09120 and SAP1_RS12990 and SAP1_RS26625 and SAP1_RS27045 and SAP1_RS12740 and SAP1_RS11505 and SAP1_RS27875 and SAP1_RS18175 and SAP1_RS07480 and SAP1_RS07485 and SAP1_RS16780 and SAP1_RS13535 and SAP1_RS33010 and SAP1_RS37140 and SAP1_RS09125 and SAP1_RS13675 and SAP1_RS34590 and SAP1_RS25125 and SAP1_RS09210 and SAP1_RS38140 and SAP1_RS10380 and SAP1_RS18285 and SAP1_RS17815 and SAP1_RS20530 and SAP1_RS15560 and SAP1_RS32405

25. cobalt transport in via permease (no H+) (COBALT2t)
   Co2+ [extracellular] => Co2+ [cytoplasm]
   Genes: SAP1_RS32320 or SAP1_RS34225 or SAP1_RS10750 or SAP1_RS16165

26. cobalt (Co+2) transport out via proton antiport (COBALT2t3)
   H+ [extracellular] + Co2+ [cytoplasm] => Co2+ [extracellular] + H+ [cytoplasm]
   Genes: SAP1_RS26120 or SAP1_RS38430 or SAP1_RS26120 or SAP1_RS38430

27. Copper (Cu +1) ABC transporter (CU1abc)
   Cu+ [cytoplasm] + H2O [cytoplasm] + ATP [cytoplasm] => ADP [cytoplasm] + Phosphate [cytoplasm] + H+ [cytoplasm] + Cu+ [extracellular]
   Genes: SAP1_RS03595 or SAP1_RS27580 or SAP1_RS05100

28. copper transport in via proton antiport (CUt3)
   Cu+ [extracellular] + H+ [cytoplasm] => Cu+ [cytoplasm] + H+ [extracellular]

29. Cuprous Oxidase (Cu+1) (CU1O)
   4 Cu+ + O2 + 4 H+ => 2 H2O + 4 Cu2+  (cytoplasm)
   Genes: SCO3439 and SCO3440 and SCO6712

30. Copper (Cu+2) ABC transporter (CU2abc)
   H2O [cytoplasm] + Cu2+ [cytoplasm] + ATP [cytoplasm] => ADP [cytoplasm] + Cu2+ [extracellular] + H+ [cytoplasm] + Phosphate [cytoplasm]
   Genes: SAP1_RS03595 or SAP1_RS27580

31. copper transport in via permease (no H+) (CU2t)
   Cu2+ [extracellular] => Cu2+ [cytoplasm]

32. iron (II) transport in via proton symport (FE2t2)
   H+ [extracellular] + Fe2+ [extracellular] => Fe2+ [cytoplasm] + H+ [cytoplasm]
   Genes: SCO4993

33. iron (Fe+2) transport out via proton antiport (FE2t3)
   Fe2+ [cytoplasm] + H+ [extracellular] => Fe2+ [extracellular] + H+ [cytoplasm]
   Genes: SAP1_RS26120 or SAP1_RS38430 or SAP1_RS26120 or SAP1_RS38430

34. ferroxidase (FERO), EC 1.16.3.1
   4 Fe2+ + O2 + 4 H+ => 2 H2O + 4 Fe3+  (cytoplasm)
   Genes: SCO3439 and SCO3440 and SCO6712

35. Potassium ABC transporter (Kabc), EC 3.6.3.10, 3.6.3.12
   H2O [cytoplasm] + potassium [extracellular] + ATP [cytoplasm] => ADP [cytoplasm] + H+ [cytoplasm] + Phosphate [cytoplasm] + potassium [cytoplasm]
   Genes: SAP1_RS05095 and SAP1_RS27580 and SAP1_RS05100 and SAP1_RS05105

36. potassium transport out via proton antiport (Kt3)
   H+ [extracellular] + potassium [cytoplasm] => H+ [cytoplasm] + potassium [extracellular]
   Genes: SAP1_RS32385

37. potassium transport in via proton symport (Kt2)
   H+ [extracellular] + potassium [extracellular] => H+ [cytoplasm] + potassium [cytoplasm]
   Genes: SAP1_RS22655

38. nickel (+2) transport in via permease (no H+) (NI2t)
   nickel [extracellular] => nickel [cytoplasm]
   Genes: SAP1_RS32320 or SAP1_RS34225 or SAP1_RS10750 or SAP1_RS16165

39. nickle (Ni+2) transport out via proton antiport (NI2t3)
   H+ [extracellular] + nickel [cytoplasm] => nickel [extracellular] + H+ [cytoplasm]
   Genes: SAP1_RS26120 or SAP1_RS38430 or SAP1_RS26120 or SAP1_RS38430

40. nickel transport via ABC system (uptake) (NI2uabc)
   nickel [extracellular] + H2O [cytoplasm] + ATP [cytoplasm] => ADP [cytoplasm] + Phosphate [cytoplasm] + H+ [cytoplasm] + nickel [cytoplasm]
   Genes: (SCO6451 and SAP1_RS14455 and SAP1_RS16390 and SAP1_RS15865 and SAP1_RS16400 and SAP1_RS29025 and SAP1_RS29020 and SAP1_RS14450 and SAP1_RS15860 and SAP1_RS16360 and SAP1_RS16485 and SAP1_RS16395 and SAP1_RS16490 and SAP1_RS14445) or SAP1_RS20205

41. nitrite transport in via proton symport, reversible (NO2t2r)
   H+ [extracellular] + Nitrite [extracellular] <=> H+ [cytoplasm] + Nitrite [cytoplasm]
   Genes: SAP1_RS26475

42. nitrate transport in via nitrite antiport (NO3t7)
   Nitrite [cytoplasm] + Nitrate [extracellular] => Nitrite [extracellular] + Nitrate [cytoplasm]
   Genes: SAP1_RS26475

43. zinc (Zn+2) transport out via proton antiport (ZN2t3)
   Zinc [cytoplasm] + H+ [extracellular] => Zinc [extracellular] + H+ [cytoplasm]
   Genes: SAP1_RS26120 or SAP1_RS38430 or SAP1_RS26120 or SAP1_RS38430

44. zinc (Zn+2) transport via ABC system (ZNabc), EC 3.6.3.5
   H2O [cytoplasm] + ATP [cytoplasm] + Zinc [extracellular] => Zinc [cytoplasm] + ADP [cytoplasm] + Phosphate [cytoplasm] + H+ [cytoplasm]
   Genes: (SCO0473 and SCO0475 and SAP1_RS33475) or (SAP1_RS29150 and SAP1_RS29145 and SAP1_RS29140)